Mismatch repair - Stenotrophomonas sp. WZN-1
KEGG pathway sten03430
Organism: Stenotrophomonas sp. WZN-1 (Prokaryotes > Bacteria > other Gammaproteobacteria > Stenotrophomonas)
Genes are placed on KEGG's reference pathway by orthology. The organism may not use every step.
Class: Genetic Information Processing > Replication and repair

Genes
* mutS (CCR98_06180): DNA mismatch repair protein MutS [K03555]
* CCR98_14295: DNA mismatch repair protein MutL [K03572]
* CCR98_20440: DNA helicase II [K03657; EC 5.6.2.4]
* CCR98_13495: exodeoxyribonuclease I [K01141; EC 3.1.11.1]
* CCR98_14320: exodeoxyribonuclease VII large subunit [K03601; EC 3.1.11.6]
* CCR98_15065: exodeoxyribonuclease 7 small subunit [K03602; EC 3.1.11.6]
* recJ (CCR98_09740): single-stranded-DNA-specific exonuclease RecJ [K07462; EC 3.1.-.-]
* CCR98_05525: single-stranded DNA-binding protein [K03111]
* CCR98_07625: hypothetical protein [K03111]
* CCR98_06660: DNA polymerase III subunit alpha [K02337; EC 2.7.7.7]
* CCR98_00010: DNA polymerase III subunit beta [K02338; EC 2.7.7.7]
* CCR98_04740: DNA polymerase III subunit gamma/tau [K02343; EC 2.7.7.7]
* CCR98_15155: DNA polymerase III subunit delta [K02340; EC 2.7.7.7]
* CCR98_04845: DNA polymerase III subunit delta' [K02341; EC 2.7.7.7]
* CCR98_04600: DNA polymerase III subunit epsilon [K02342; EC 2.7.7.7]
* CCR98_20475: DNA polymerase III subunit epsilon [K02342; EC 2.7.7.7]
* CCR98_02975: DNA polymerase III subunit chi [K02339; EC 2.7.7.7]
* CCR98_13410: DNA ligase (NAD(+)) LigA [K01972; EC 6.5.1.2]
